One subsystem of Ruminococcus gnavus ATCC 29149 (medlocklab/iterative_pfba), a genome-scale metabolic model of Mediterraneibacter gnavus ATCC 29149: 7 reactions and 8 genes.
The model file names no subsystems; reactions are grouped by the subsystem or pathway that their identifiers have in BiGG, VMH, KEGG or MetaCyc, so a group may be only a fragment of its pathway.

reaction | equation | compartment | EC | gene rule | PMID
ATP:thiamine diphosphotransferase | ATP + Thiamin ⇌ AMP + TPP + H+ | cytosol | 2.7.6.2 | 411470__SBML_DOT)SBML_DOT__peg_._1320 | -
Thiamin hydrolase | H2O + Thiamin → H+ + Toxopyrimidine + 4-Methyl-5--2-hydroxyethyl-thiazole | cytosol | 3.5.99.2 | 411470__SBML_DOT)SBML_DOT__peg_._2242 | -
ATP:4-amino-5-hydroxymethyl-2-methylpyrimidine 5-phosphotransferase | ATP + Toxopyrimidine ⇌ ADP + H+ + 4-Amino-5-phosphomethyl-2-methylpyrimidine | cytosol | 2.7.1.49 | 411470__SBML_DOT)SBML_DOT__peg_._1418 | -
ATP:4-amino-2-methyl-5-phosphomethylpyrimidine phosphotransferase | ATP + H+ + 4-Amino-5-phosphomethyl-2-methylpyrimidine ⇌ ADP + 4-Amino-2-methyl-5-diphosphomethylpyrimidine | cytosol | 2.7.4.7 | 411470__SBML_DOT)SBML_DOT__peg_._1418 | -
2-methyl-4-amino-5-hydroxymethylpyrimidine-diphosphate:4-methyl-5-(2-phosphoethyl)-thiazole 2-methyl-4-aminopyridine-5-methenyltransferase | 4-Methyl-5--2-phosphoethyl-thiazole + 4-Amino-2-methyl-5-diphosphomethylpyrimidine ⇌ PPi + Thiamine phosphate | cytosol | 2.5.1.3 | 411470__SBML_DOT)SBML_DOT__peg_._1420 | -
ATP:4-methyl-5-(2-hydroxyethyl)-thiazole 2-phosphotransferase | ATP + 4-Methyl-5--2-hydroxyethyl-thiazole ⇌ ADP + H+ + 4-Methyl-5--2-phosphoethyl-thiazole | cytosol | 2.7.1.50 | 411470__SBML_DOT)SBML_DOT__peg_._1421 | -
1-Deoxy-D-xylulose-5-phosphate pyruvate-lyase (carboxylating) | Pyruvate + H+ + Glyceraldehyde3-phosphate → CO2 + 1-deoxy-D-xylulose5-phosphate | cytosol | 2.2.1.7 | 411470__SBML_DOT)SBML_DOT__peg_._2412 or 411470__SBML_DOT)SBML_DOT__peg_._884 | -

Genes: 411470__SBML_DOT, SBML_DOT__peg_._1420, SBML_DOT__peg_._1418, SBML_DOT__peg_._1320, SBML_DOT__peg_._2242, SBML_DOT__peg_._2412, SBML_DOT__peg_._884, SBML_DOT__peg_._1421

Subsystem: Thiamine metabolism